One subsystem of Acaryochloris_sp__CCMEE_5410_SEED_model (sandialabs/RetSynth), a genome-scale metabolic model of Acaryochloris sp. CCMEE 5410: 3 reactions and 10 genes.
The model file names no subsystems; reactions are grouped by the subsystem or pathway that their identifiers have in BiGG, VMH, KEGG or MetaCyc, so a group may be only a fragment of its pathway.

reaction | equation | compartment | EC | gene rule | PMID
D-Fructose-1,6-bisphosphate D-glyceraldehyde-3-phosphate-lyase | D-fructose-1,6-bisphosphate <=> Glyceraldehyde3-phosphate + Glycerone-phosphate | cytosol_0 | 4.1.2.13 | kb|g.735.peg.4912 or (kb|g.735.peg.1653 or kb|g.735.peg.3247 or kb|g.735.peg.3973) | -
ATP:D-fructose-6-phosphate 1-phosphotransferase | ATP + D-fructose-6-phosphate <=> ADP + D-fructose-1,6-bisphosphate | cytosol_0 | 2.7.1.11 | kb|g.735.peg.5529 or kb|g.735.peg.2644 | -
D-Fructose-1,6-bisphosphate 1-phosphohydrolase | H2O + D-fructose-1,6-bisphosphate => H+ + D-fructose-6-phosphate + Phosphate | cytosol_0 | 3.1.3.11 | (kb|g.735.peg.3135 or kb|g.735.peg.463) or (kb|g.735.peg.6732 or kb|g.735.peg.2716) | -

Subsystem: Methane metabolism